# Cardiolipin Biosynthesis CL(10:0/11:0/i-12:0/i-14:0) (SMP0176248, PW177940)

Organism: Homo sapiens
Category: Metabolic

## Description
Cardiolipin (CL) is an important component of the inner mitochondrial membrane where it constitutes about 20% of the total lipid composition. It is essential for the optimal function of numerous enzymes that are involved in mitochondrial energy metabolism (Wikipedia). Cardiolipin biosynthesis occurs mainly in the mitochondria, but there also exists an alternative synthesis route for CDP-diacylglycerol that takes place in the endoplasmic reticulum. This second route may supplement this pathway. All membrane-localized enzymes are coloured dark green in the image. First, dihydroxyacetone phosphate (or glycerone phosphate) from glycolysis is used by the cytosolic enzyme glycerol-3-phosphate dehydrogenase [NAD(+)] to synthesize sn-glycerol 3-phosphate. Second, the mitochondrial outer membrane enzyme glycerol-3-phosphate acyltransferase esterifies an acyl-group to the sn-1 position of sn-glycerol 3-phosphate to form 1-acyl-sn-glycerol 3-phosphate (lysophosphatidic acid or LPA). Third, the enzyme 1-acyl-sn-glycerol-3-phosphate acyltransferase converts LPA into phosphatidic acid (PA or 1,2-diacyl-sn-glycerol 3-phosphate) by esterifying an acyl-group to the sn-2 position of the glycerol backbone. PA is then transferred to the inner mitochondrial membrane to continue cardiolipin synthesis. Fourth, magnesium-dependent phosphatidate cytidylyltransferase catalyzes the conversion of PA into CDP-diacylglycerol. Fifth, CDP-diacylglycerol--glycerol-3-phosphate 3-phosphatidyltransferase synthesizes phosphatidylglycerophosphate (PGP). Sixth, phosphatidylglycerophosphatase and protein-tyrosine phosphatase dephosphorylates PGP to form phosphatidylglycerol (PG). Last, cardiolipin synthase catalyzes the synthesis of cardiolipin by transferring a phosphatidyl group from a second CDP-diacylglycerol to PG. It requires a divalent metal cation cofactor.

## Reactions among these elements
1. Dihydroxyacetone phosphate + NADH => Glycerol 3-phosphate + NAD; catalyst: Glycerol-3-phosphate dehydrogenase [NAD(+)], cytoplasmic (GPD1)
2. Decanoyl-CoA + Glycerol 3-phosphate => Coenzyme A + LysoPA(10:0/0:0); catalyst: Glycerol-3-phosphate acyltransferase (GPAM), glycerol-3-phosphate acyltransferase

## Proteins
Glycerol-3-phosphate dehydrogenase [NAD(+)], cytoplasmic (GPD1, P21695); 1-Acyl-sn-glycerol-3-phosphate acyltransferase epsilon (AGPAT5, Q9NUQ2); Phosphatidate cytidylyltransferase 2 (CDS2, O95674); CDP-diacylglycerol--glycerol-3-phosphate 3-phosphatidyltransferase, mitochondrial (PGS1, Q32NB8); Phosphatidylglycerophosphatase and protein-tyrosine phosphatase 1 (PTPMT1, Q8WUK0); Cardiolipin synthase (CRLS1, Q9UJA2); Glycerol-3-phosphate acyltransferase

## Genes in the diagram
GPAM

## Metabolites
CDP-DG(i-12:0/i-14:0); Coenzyme A; Cytidine monophosphate; Cytidine triphosphate; Decanoyl-CoA; Dihydroxyacetone phosphate; Glycerol 3-phosphate; Hydrogen Ion; LysoPA(10:0/0:0); NAD; NADH; PG(16:0/16:0); Phosphate; Pyrophosphate; Undecanoyl-CoA; Water

## References
PMID 16678169, PMID 21173190, PMID 22409430, PMID 16460752, PMID 24549054, PMID 7772607, PMID 14702039, PMID 17974005